Carbon fixation in photosynthetic organisms in Bifidobacteriaceae bacterium NR017
Subsystem of 2021361.5 (emmamglass/bacterialvaginosis_interactions), a genome-scale metabolic model of Bifidobacteriaceae bacterium NR017. It holds 3 reactions and 3 genes.
The model file names no subsystems; reactions are grouped by the subsystem or pathway that their identifiers have in BiGG, VMH, KEGG or MetaCyc, so a group may be only a fragment of its pathway.
Gene identifiers with a prefix, such as gva:HMPREF0424_0902, appear to be sequence matches in KEGG and can belong to other species.

1. Transketolase, Putative, EC 2.2.1.1
   D-fructose-6-phosphate + Glyceraldehyde3-phosphate <=> D-Xylulose5-phosphate + D-Erythrose4-phosphate  (cytosol)
   Genes: gva:HMPREF0424_0902

2. Sedoheptulose 1,7-Bisphosphate D-Glyceraldehyde-3-Phosphate-Lyase, EC 4.1.2.-, 4.1.2.13
   Glycerone-phosphate + D-Erythrose4-phosphate <=> Sedoheptulose 1,7-bisphosphate  (cytosol)
   Genes: gva:HMPREF0424_0114

3. D-fructose-6-phosphate D-erythrose-4-phosphate-lyase (adding phosphate, acetyl-phosphate-forming), EC 4.1.2.22
   6-O-phosphonato-beta-D-fructofuranose + Phosphate => H2O + Acetylphosphate + D-Erythrose4-phosphate  (cytosol)
   Genes: gvg:HMPREF0421_20576